Pathway: Nitrotoluene degradation - Hymenobacter sp. BT18
KEGG pathway hrs00633
Organism: Hymenobacter sp. BT18 (Prokaryotes > Bacteria > Bacteroidota > Hymenobacter)
Derived from the reference map by orthology, which does not show that the pathway is active here.
Class: Metabolism > Xenobiotics biodegradation and metabolism

[Reactions]
- Trinitrotoluene => 4-Hydroxylamino-2,6-dinitrotoluene. Trinitrotoluene + 2 NADPH + 2 H+ <=> 4-Hydroxylamino-2,6-dinitrotoluene + 2 NADP+ + H2O (R08014, EC 1.-.-.-). Catalysed by N-ethylmaleimide reductase: HER32_09040.
- Trinitrotoluene => 4-Hydroxylamino-2,6-dinitrotoluene. Trinitrotoluene + 2 NADH + 2 H+ <=> 4-Hydroxylamino-2,6-dinitrotoluene + 2 NAD+ + H2O (R08017, EC 1.-.-.-). Catalysed by N-ethylmaleimide reductase: HER32_09040.
- Trinitrotoluene => 2-Hydroxylamino-4,6-dinitrotoluene. Trinitrotoluene + 2 NADH + 2 H+ <=> 2-Hydroxylamino-4,6-dinitrotoluene + 2 NAD+ + H2O (R08042, EC 1.-.-.-). Catalysed by N-ethylmaleimide reductase: HER32_09040.
